Glycerolipid metabolism in an organism or community that the file does not name
Subsystem of bin31_SPAdes_re-assembly_contigs.fa_assembly.RAST.mdl (vicru93/Community-scale-metabolic-modelling-in-AD), a genome-scale metabolic model of an organism or community that the file does not name. It holds 3 reactions and 5 genes.
The model file names no subsystems; reactions are grouped by the subsystem or pathway that their identifiers have in BiGG, VMH, KEGG or MetaCyc, so a group may be only a fragment of its pathway.

1. glycerol:NAD+ 2-oxidoreductase, EC 1.1.1.6
   NAD + Glycerol <-> NADH + H+ + Glycerone  (cytosol)
   Genes: bin31_SPAdes_re-assembly_contigs.fa_assembly.RAST.CDS.228 and bin31_SPAdes_re-assembly_contigs.fa_assembly.RAST.CDS.228_mRNA

2. Glycerol:NAD+ oxidoreductase, EC 1.1.1.1, 1.1.1.72, 1.1.1.-, 1.1.1.21
   NAD + Glycerol <-> NADH + H+ + D-Glyceraldehyde  (cytosol)
   Genes: bin31_SPAdes_re-assembly_contigs.fa_assembly.RAST.CDS.1102

3. D-Glyceraldehyde:NAD+ oxidoreductase, EC 1.2.1.3
   H2O + NAD + D-Glyceraldehyde -> NADH + 2 H+ + Glycerate  (cytosol)
   Genes: bin31_SPAdes_re-assembly_contigs.fa_assembly.RAST.CDS.2341_mRNA and bin31_SPAdes_re-assembly_contigs.fa_assembly.RAST.CDS.2341